A KEGG organism pathway
Organism: Oceanisphaera avium (Prokaryotes > Bacteria > other Gammaproteobacteria > Oceanisphaera) (part 1 of 2)
The steps and any description are KEGG's general ones. This genome's genes are matched to them by orthology.

[Reaction sequence 1]
1. L-Aspartate <=> 4-Phospho-L-aspartate. ATP + L-Aspartate <=> ADP + 4-Phospho-L-aspartate (R00480, EC 2.7.2.4). Catalysed by aspartate kinase: CBP12_02045, CBP12_02800; bifunctional aspartokinase / homoserine dehydrogenase 1: CBP12_00395; bifunctional aspartokinase / homoserine dehydrogenase 2: CBP12_11170.
2. 4-Phospho-L-aspartate <=> L-Aspartate 4-semialdehyde. L-Aspartate 4-semialdehyde + Orthophosphate + NADP+ <=> 4-Phospho-L-aspartate + NADPH + H+ (R02291, EC 1.2.1.11). Catalysed by aspartate-semialdehyde dehydrogenase: CBP12_13355.
3. L-Aspartate 4-semialdehyde <=> L-2,4-Diaminobutanoate. L-Glutamate + L-Aspartate 4-semialdehyde <=> 2-Oxoglutarate + L-2,4-Diaminobutanoate (R06977, EC 2.6.1.76). Catalysed by diaminobutyrate-2-oxoglutarate transaminase: CBP12_02790; L-2,4-diaminobutyrate transaminase: CBP12_08040.
4. L-2,4-Diaminobutanoate <=> N(gamma)-Acetyldiaminobutyrate. L-2,4-Diaminobutanoate + Acetyl-CoA <=> N(gamma)-Acetyldiaminobutyrate + CoA (R06978, EC 2.3.1.178). Catalysed by L-2,4-diaminobutyric acid acetyltransferase: CBP12_02785.
5. N(gamma)-Acetyldiaminobutyrate <=> Ectoine. N(gamma)-Acetyldiaminobutyrate <=> H2O + Ectoine (R06979, EC 4.2.1.108). Catalysed by L-ectoine synthase: CBP12_02795.

[Reaction sequence 2]
1. D-Fructose 6-phosphate + D-Glyceraldehyde 3-phosphate <=> D-Erythrose 4-phosphate + D-Xylulose 5-phosphate (R01067, EC 2.2.1.1). Catalysed by transketolase: CBP12_04820.
2. D-Erythrose 4-phosphate + D-Fructose 6-phosphate <=> Sedoheptulose 7-phosphate + D-Glyceraldehyde 3-phosphate. Sedoheptulose 7-phosphate + D-Glyceraldehyde 3-phosphate <=> D-Erythrose 4-phosphate + D-Fructose 6-phosphate (R08575, EC 2.2.1.2). Catalysed by transaldolase: CBP12_06125.
3. Sedoheptulose 7-phosphate + D-Glyceraldehyde 3-phosphate <=> D-Ribose 5-phosphate + D-Xylulose 5-phosphate (R01641, EC 2.2.1.1). Catalysed by transketolase: CBP12_04820.
4. D-Xylulose 5-phosphate <=> D-Ribulose 5-phosphate. D-Ribulose 5-phosphate <=> D-Xylulose 5-phosphate (R01529, EC 5.1.3.1). Catalysed by ribulose-phosphate 3-epimerase: CBP12_13000.
5. D-Ribulose 5-phosphate <=> D-Ribose 5-phosphate. D-Ribose 5-phosphate <=> D-Ribulose 5-phosphate (R01056, EC 5.3.1.6). Catalysed by ribose 5-phosphate isomerase A: CBP12_01315.

[Reaction sequence 3]
1. Nitrate <=> Nitrite. Nitrite + Acceptor + H2O <=> Nitrate + Reduced acceptor (R00798, EC 1.7.99.-). Catalysed by nitrate reductase / nitrite oxidoreductase, alpha subunit: CBP12_03810; nitrate reductase / nitrite oxidoreductase, beta subunit: CBP12_03815; nitrate reductase gamma subunit: CBP12_03825.
2. Nitrite <=> Nitric oxide. Nitric oxide + H2O + Ferricytochrome c <=> Nitrite + Ferrocytochrome c + H+ (R00783, EC 1.7.2.1). Catalysed by nitrite reductase (NO-forming): CBP12_06095. Alternatively: Nitric oxide + H2O + Oxidized azurin <=> Nitrite + Reduced azurin + H+ (R00785, EC 1.7.2.1). Catalysed by nitrite reductase (NO-forming): CBP12_06095.
3. Nitric oxide <=> Nitrous oxide. 2 Nitric oxide + 2 Ferrocytochrome c + 2 H+ <=> Nitrous oxide + 2 Ferricytochrome c + H2O (R00294, EC 1.7.2.5). Catalysed by nitric oxide reductase subunit C: CBP12_08075; nitric oxide reductase subunit B: CBP12_08080, CBP12_11715.
4. Nitrous oxide <=> Nitrogen. Nitrogen + 2 Ferricytochrome c + H2O <=> Nitrous oxide + 2 Ferrocytochrome c + 2 H+ (R02804, EC 1.7.2.4). Catalysed by nitrous-oxide reductase: CBP12_11470.

[Reaction sequence 4]
1. Sulfate <=> Adenylyl sulfate. ATP + Sulfate <=> Diphosphate + Adenylyl sulfate (R00529, EC 2.7.7.4). Catalysed by bifunctional enzyme CysN/CysC: CBP12_04055; sulfate adenylyltransferase subunit 2: CBP12_04045.
2. Adenylyl sulfate <=> 3'-Phosphoadenylyl sulfate. ATP + Adenylyl sulfate <=> ADP + 3'-Phosphoadenylyl sulfate (R00509, EC 2.7.1.25). Catalysed by bifunctional enzyme CysN/CysC: CBP12_04055.
3. 3'-Phosphoadenylyl sulfate <=> Sulfite. Thioredoxin + 3'-Phosphoadenylyl sulfate <=> Thioredoxin disulfide + Sulfite + Adenosine 3',5'-bisphosphate (R02021, EC 1.8.4.8). Catalysed by phosphoadenosine phosphosulfate reductase: CBP12_08955.
4. Sulfite <=> Hydrogen sulfide. Hydrogen sulfide + 3 NADP+ + 3 H2O <=> Sulfite + 3 NADPH + 3 H+ (R00858, EC 1.8.1.2). Catalysed by sulfite reductase (NADPH) flavoprotein alpha-component: CBP12_08965; sulfite reductase (NADPH) hemoprotein beta-component: CBP12_08960.

[Reaction sequence 5]
1. Acetyl-CoA <=> Acetyl phosphate. Acetyl-CoA + Orthophosphate <=> CoA + Acetyl phosphate (R00230, EC 2.3.1.8). Catalysed by phosphate acetyltransferase: CBP12_06865.
2. Acetyl phosphate <=> Acetate. ATP + Acetate <=> ADP + Acetyl phosphate (R00315, EC 2.7.2.1). Catalysed by acetate kinase: CBP12_06860.

[Reaction sequence 6]
1. Phosphoenolpyruvate + CO2 <=> Oxaloacetate. Orthophosphate + Oxaloacetate <=> H2O + Phosphoenolpyruvate + CO2 (R00345, EC 4.1.1.31). Catalysed by phosphoenolpyruvate carboxylase: CBP12_11265.
2. Oxaloacetate <=> (S)-Malate. (S)-Malate + NAD+ <=> Oxaloacetate + NADH + H+ (R00342, EC 1.1.1.37). Catalysed by malate dehydrogenase: CBP12_12690.

[Reaction sequence 7 (genes listed for only part of it)]
1. CO2 + D-Ribulose 1,5-bisphosphate <=> 3-Phospho-D-glycerate. Reaction R00024. No gene is listed for this step.
2. 3-Phospho-D-glycerate <=> 3-Phospho-D-glyceroyl phosphate. ATP + 3-Phospho-D-glycerate <=> ADP + 3-Phospho-D-glyceroyl phosphate (R01512, EC 2.7.2.3). Catalysed by phosphoglycerate kinase: CBP12_01220.
3. 3-Phospho-D-glyceroyl phosphate <=> D-Glyceraldehyde 3-phosphate. D-Glyceraldehyde 3-phosphate + Orthophosphate + NAD+ <=> 3-Phospho-D-glyceroyl phosphate + NADH + H+ (R01061, EC 1.2.1.12). Catalysed by glyceraldehyde 3-phosphate dehydrogenase (phosphorylating): CBP12_04985, CBP12_04995.
4. D-Glyceraldehyde 3-phosphate <=> Glycerone phosphate (R01015, EC 5.3.1.1). Catalysed by triosephosphate isomerase (TIM): CBP12_02565.
5. D-Glyceraldehyde 3-phosphate + Glycerone phosphate <=> D-Fructose 1,6-bisphosphate. D-Fructose 1,6-bisphosphate <=> Glycerone phosphate + D-Glyceraldehyde 3-phosphate (R01068, EC 4.1.2.13). Catalysed by fructose-bisphosphate aldolase, class II: CBP12_01225.
6. D-Fructose 1,6-bisphosphate <=> D-Fructose 6-phosphate. D-Fructose 1,6-bisphosphate + H2O <=> D-Fructose 6-phosphate + Orthophosphate (R00762, EC 3.1.3.11). Catalysed by fructose-1,6-bisphosphatase II: CBP12_10870; fructose-1,6-bisphosphatase I: CBP12_01735.
7. D-Fructose 6-phosphate + D-Glyceraldehyde 3-phosphate <=> D-Erythrose 4-phosphate + D-Xylulose 5-phosphate. Reaction R01067 (CBP12_04820), as in step 1 of reaction sequence 2.
8. D-Erythrose 4-phosphate + Glycerone phosphate <=> Sedoheptulose 1,7-bisphosphate. Sedoheptulose 1,7-bisphosphate <=> Glycerone phosphate + D-Erythrose 4-phosphate (R01829, EC 4.1.2.13). Catalysed by fructose-bisphosphate aldolase, class II: CBP12_01225.
9. From the product of step 7: D-Erythrose 4-phosphate + D-Fructose 6-phosphate <=> Sedoheptulose 7-phosphate + D-Glyceraldehyde 3-phosphate. Reaction R08575 (CBP12_06125), as in step 2 of reaction sequence 2.
10. From the product of step 8: Sedoheptulose 1,7-bisphosphate <=> Sedoheptulose 7-phosphate. Reaction R01845. No gene is listed for this step.
11. Sedoheptulose 7-phosphate + D-Glyceraldehyde 3-phosphate <=> D-Ribose 5-phosphate + D-Xylulose 5-phosphate. Reaction R01641 (CBP12_04820), as in step 3 of reaction sequence 2.
12. D-Ribose 5-phosphate <=> D-Ribulose 5-phosphate. Reaction R01056 (CBP12_01315), as in step 5 of reaction sequence 2.
13. From the product of step 11: D-Xylulose 5-phosphate <=> D-Ribulose 5-phosphate. Reaction R01529 (CBP12_13000), as in step 4 of reaction sequence 2.
14. D-Ribulose 5-phosphate <=> D-Ribulose 1,5-bisphosphate. Reaction R01523. No gene is listed for this step.

[Reaction sequence 8 (genes listed for only part of it)]
1. Acetyl-CoA <=> Pyruvate. Reaction R01196 or R10866. No gene is listed for this step.
2. Pyruvate <=> Phosphoenolpyruvate. ATP + Pyruvate + H2O <=> AMP + Phosphoenolpyruvate + Orthophosphate (R00199, EC 2.7.9.2). Catalysed by pyruvate, water dikinase: CBP12_02255.
3. Phosphoenolpyruvate <=> Oxaloacetate. Reaction R00345 (CBP12_11265), as in step 1 of reaction sequence 6.
4. Oxaloacetate <=> (S)-Malate. Reaction R00342 (CBP12_12690), as in step 2 of reaction sequence 6.
5. (S)-Malate <=> Fumarate. (S)-Malate <=> Fumarate + H2O (R01082, EC 4.2.1.2). Catalysed by fumarate hydratase, class II: aspA (CBP12_10875).
6. Fumarate <=> Succinate. Quinone + Succinate <=> Hydroquinone + Fumarate (R02164, EC 1.3.5.1). Catalysed by succinate dehydrogenase flavoprotein subunit: CBP12_01755; succinate dehydrogenase iron-sulfur subunit: sdhB (CBP12_01760); succinate dehydrogenase cytochrome b subunit: CBP12_01745; succinate dehydrogenase membrane anchor subunit: CBP12_01750.
7. Succinate <=> Succinyl-CoA. ATP + Succinate + CoA <=> ADP + Orthophosphate + Succinyl-CoA (R00405, EC 6.2.1.5). Catalysed by succinyl-CoA synthetase alpha subunit: CBP12_01780; succinyl-CoA synthetase beta subunit: CBP12_01775.
8. Succinyl-CoA <=> 2-Oxoglutarate. Reaction R01197. No gene is listed for this step.
9. 2-Oxoglutarate <=> Isocitrate. Isocitrate + NADP+ <=> 2-Oxoglutarate + CO2 + NADPH + H+ (R00267, EC 1.1.1.42). Catalysed by isocitrate dehydrogenase: CBP12_11755.
10. Isocitrate <=> cis-Aconitate. Isocitrate <=> cis-Aconitate + H2O (R01900, EC 4.2.1.3). Catalysed by aconitate hydratase: CBP12_01285; aconitate hydratase 2 / 2-methylisocitrate dehydratase: CBP12_12620.
11. cis-Aconitate <=> Citrate. Citrate <=> cis-Aconitate + H2O (R01325, EC 4.2.1.3). Catalysed by aconitate hydratase: CBP12_01285; aconitate hydratase 2 / 2-methylisocitrate dehydratase: CBP12_12620.
12. Citrate <=> (3S)-Citryl-CoA. Reaction R01322. No gene is listed for this step.
13. (3S)-Citryl-CoA <=> Oxaloacetate + Acetyl-CoA. Reaction R00354. No gene is listed for this step.

[Reaction sequence 9 (genes listed for only part of it)]
1. beta-D-Glucose 6-phosphate <=> D-Glucono-1,5-lactone 6-phosphate. Reaction R02736 or R10907. No gene is listed for this step.
2. D-Glucono-1,5-lactone 6-phosphate <=> 6-Phospho-D-gluconate. Reaction R02035. No gene is listed for this step.
3. 6-Phospho-D-gluconate <=> D-Ribulose 5-phosphate. Reaction R01528 or R10221. No gene is listed for this step.
4. D-Ribulose 5-phosphate <=> D-Xylulose 5-phosphate. Reaction R01529 (CBP12_13000), as in step 4 of reaction sequence 2.
5. From the product of step 3: D-Ribulose 5-phosphate <=> D-Ribose 5-phosphate. Reaction R01056 (CBP12_01315), as in step 5 of reaction sequence 2.
6. D-Ribose 5-phosphate + D-Xylulose 5-phosphate <=> Sedoheptulose 7-phosphate + D-Glyceraldehyde 3-phosphate. Reaction R01641 (CBP12_04820), as in step 3 of reaction sequence 2.
7. Sedoheptulose 7-phosphate + D-Glyceraldehyde 3-phosphate <=> D-Erythrose 4-phosphate + D-Fructose 6-phosphate. Reaction R08575 (CBP12_06125), as in step 2 of reaction sequence 2.
8. D-Erythrose 4-phosphate + D-Xylulose 5-phosphate <=> D-Fructose 6-phosphate + D-Glyceraldehyde 3-phosphate. Reaction R01067 (CBP12_04820), as in step 1 of reaction sequence 2.
9. D-Fructose 6-phosphate <=> alpha-D-Glucose 6-phosphate. alpha-D-Glucose 6-phosphate <=> D-Fructose 6-phosphate (R13199, EC 5.3.1.9). Catalysed by glucose-6-phosphate isomerase: CBP12_00590.
10. alpha-D-Glucose 6-phosphate <=> beta-D-Glucose 6-phosphate (R02739, EC 5.3.1.9). Catalysed by glucose-6-phosphate isomerase: CBP12_00590.

[Reaction sequence 10 (genes listed for only part of it)]
1. Glycine <=> L-Serine. 5,10-Methylenetetrahydrofolate + Glycine + H2O <=> Tetrahydrofolate + L-Serine (R00945, EC 2.1.2.1). Catalysed by glycine hydroxymethyltransferase: glyA (CBP12_06700).
2. L-Serine <=> Hydroxypyruvate. Reaction R00588. No gene is listed for this step.
3. Hydroxypyruvate <=> D-Glycerate. D-Glycerate + NAD+ <=> Hydroxypyruvate + NADH + H+ (R01388, EC 1.1.1.29). Catalysed by glycerate dehydrogenase: CBP12_07045.
4. D-Glycerate <=> 2-Phospho-D-glycerate. D-Glycerate + ATP <=> 2-Phospho-D-glycerate + ADP (R08572, EC 2.7.1.165). Catalysed by glycerate 2-kinase: CBP12_03255.
5. 2-Phospho-D-glycerate <=> Phosphoenolpyruvate. 2-Phospho-D-glycerate <=> Phosphoenolpyruvate + H2O (R00658, EC 4.2.1.11). Catalysed by enolase 1/2/3: CBP12_12710.
6. Phosphoenolpyruvate <=> Oxaloacetate. Reaction R00345 (CBP12_11265), as in step 1 of reaction sequence 6.
7. Oxaloacetate <=> (S)-Malate. Reaction R00342 (CBP12_12690), as in step 2 of reaction sequence 6.
8. (S)-Malate <=> L-Malyl-CoA. Reaction R01256. No gene is listed for this step.
9. L-Malyl-CoA <=> Glyoxylate. Reaction R00473. No gene is listed for this step.
10. Glyoxylate <=> Glycine. Reaction R00588. No gene is listed for this step.

[Reaction sequence 11 (genes listed for only part of it)]
1. Ectoine <=> N(alpha)-Acetyl-L-2,4-diaminobutyrate. Ectoine + H2O <=> N(alpha)-Acetyl-L-2,4-diaminobutyrate (R09800, EC 3.5.4.44). Catalysed by ectoine hydrolase: CBP12_08025.
2. N(alpha)-Acetyl-L-2,4-diaminobutyrate <=> L-2,4-Diaminobutanoate. Reaction R09801. No gene is listed for this step.
3. L-2,4-Diaminobutanoate <=> L-Aspartate 4-semialdehyde. Reaction R06977 (CBP12_02790, CBP12_08040), as in step 3 of reaction sequence 1.
4. L-Aspartate 4-semialdehyde <=> L-Aspartate. L-Aspartate 4-semialdehyde + NAD+ + H2O <=> L-Aspartate + NADH + H+ (R09805, EC 1.2.1.-). Catalysed by aspartate-semialdehyde dehydrogenase: CBP12_08035.

[Further reactions]
- Acetyl-CoA <=> Malonyl-CoA. ATP + Acetyl-CoA + HCO3- <=> ADP + Orthophosphate + Malonyl-CoA (R00742, EC 6.4.1.2). Catalysed by acetyl-CoA carboxylase, biotin carboxylase subunit: CBP12_06730; acetyl-CoA carboxylase carboxyl transferase subunit alpha: CBP12_00690; acetyl-CoA carboxylase carboxyl transferase subunit beta: CBP12_04155; acetyl-CoA carboxylase biotin carboxyl carrier protein: CBP12_06725.
- 3-Hydroxypropionyl-CoA <=> Propenoyl-CoA. 3-Hydroxypropionyl-CoA <=> Propenoyl-CoA + H2O (R03045, EC 4.2.1.17). Catalysed by 3-hydroxyacyl-CoA dehydrogenase / enoyl-CoA hydratase / 3-hydroxybutyryl-CoA epimerase: CBP12_02425; 3-hydroxyacyl-CoA dehydrogenase / enoyl-CoA hydratase / 3-hydroxybutyryl-CoA epimerase / enoyl-CoA isomerase: CBP12_10545.
- Propenoyl-CoA <=> Propanoyl-CoA. Propanoyl-CoA + NADP+ <=> Propenoyl-CoA + NADPH + H+ (R00919, EC 1.3.1.-). Catalysed by acrylyl-CoA reductase (NADPH): CBP12_09590.
- Crotonoyl-CoA <=> (S)-3-Hydroxybutanoyl-CoA. (S)-3-Hydroxybutanoyl-CoA <=> Crotonoyl-CoA + H2O (R03026, EC 4.2.1.17). Catalysed by 3-hydroxyacyl-CoA dehydrogenase / enoyl-CoA hydratase / 3-hydroxybutyryl-CoA epimerase: CBP12_02425; 3-hydroxyacyl-CoA dehydrogenase / enoyl-CoA hydratase / 3-hydroxybutyryl-CoA epimerase / enoyl-CoA isomerase: CBP12_10545.
- (S)-3-Hydroxybutanoyl-CoA <=> Acetoacetyl-CoA. (S)-3-Hydroxybutanoyl-CoA + NAD+ <=> Acetoacetyl-CoA + NADH + H+ (R01975, EC 1.1.1.35). Catalysed by 3-hydroxyacyl-CoA dehydrogenase / enoyl-CoA hydratase / 3-hydroxybutyryl-CoA epimerase: CBP12_02425; 3-hydroxyacyl-CoA dehydrogenase / enoyl-CoA hydratase / 3-hydroxybutyryl-CoA epimerase / enoyl-CoA isomerase: CBP12_10545.
- Acetoacetyl-CoA <=> Acetyl-CoA. 2 Acetyl-CoA <=> CoA + Acetoacetyl-CoA (R00238, EC 2.3.1.16, 2.3.1.9). Catalysed by acetyl-CoA C-acetyltransferase: CBP12_01925; acetyl-CoA acyltransferase: CBP12_02420, CBP12_10540.
- 2-Hydroxymuconate <=> gamma-Oxalocrotonate (R03966, EC 5.3.2.6). Catalysed by 4-oxalocrotonate tautomerase: CBP12_11500.
- 2-Hydroxy-5-methyl-cis,cis-muconate <=> 2-Oxo-5-methyl-cis-muconate (R05389, EC 5.3.2.6). Catalysed by 4-oxalocrotonate tautomerase: CBP12_11500.
- Acetoacetyl-CoA <=> (R)-3-Hydroxybutanoyl-CoA. (R)-3-Hydroxybutanoyl-CoA + NADP+ <=> Acetoacetyl-CoA + NADPH + H+ (R01977, EC 1.1.1.36). Catalysed by acetoacetyl-CoA reductase: CBP12_01920.
- (R)-3-Hydroxybutanoyl-CoA <=> Crotonoyl-CoA. (R)-3-Hydroxybutanoyl-CoA <=> Crotonoyl-CoA + H2O (R03027, EC 4.2.1.55). Catalysed by 3-hydroxybutyryl-CoA dehydratase: CBP12_00520.
- Oxaloacetate + Acetyl-CoA <=> Citrate. Citrate + CoA <=> Acetyl-CoA + H2O + Oxaloacetate (R00351, EC 2.3.3.1). Catalysed by citrate synthase: CBP12_01740.
- Isocitrate <=> Oxalosuccinate. Isocitrate + NADP+ <=> Oxalosuccinate + NADPH + H+ (R01899, EC 1.1.1.42). Catalysed by isocitrate dehydrogenase: CBP12_11755.
- Oxalosuccinate <=> 2-Oxoglutarate. Oxalosuccinate <=> 2-Oxoglutarate + CO2 (R00268, EC 1.1.1.42). Catalysed by isocitrate dehydrogenase: CBP12_11755.
- 2-Oxoglutarate <=> L-Glutamate. L-Glutamate + NADP+ + H2O <=> 2-Oxoglutarate + Ammonia + NADPH + H+ (R00248, EC 1.4.1.4). Catalysed by glutamate dehydrogenase (NADP+): CBP12_10265.
- 5-Oxopentanoate <=> Glutarate. 5-Oxopentanoate + NAD+ + H2O <=> Glutarate + NADH + H+ (R02401, EC 1.2.1.20). Catalysed by succinate-semialdehyde dehydrogenase / glutarate-semialdehyde dehydrogenase: gabD (CBP12_06845).
- 2-Oxoadipate <=> (R)-2-Hydroxyglutarate. 2-Oxoadipate + Oxygen <=> (R)-2-Hydroxyglutarate + CO2 (R13011, EC 1.13.11.93). Catalysed by 2-oxoadipate dioxygenase/decarboxylase: CBP12_05365.
- (R)-2-Hydroxyglutarate <=> 2-Oxoglutarate (R13036, EC 1.1.-.-). Catalysed by (R)-2-hydroxyglutarate dehydrogenase: CBP12_00270.
- 5-Carboxy-2-pentenoyl-CoA <=> (3S)-3-Hydroxyadipyl-CoA. 5-Carboxy-2-pentenoyl-CoA + H2O <=> (3S)-3-Hydroxyadipyl-CoA (R06942, EC 4.2.1.17). Catalysed by 3-hydroxyacyl-CoA dehydrogenase / enoyl-CoA hydratase / 3-hydroxybutyryl-CoA epimerase: CBP12_02425; 3-hydroxyacyl-CoA dehydrogenase / enoyl-CoA hydratase / 3-hydroxybutyryl-CoA epimerase / enoyl-CoA isomerase: CBP12_10545.
- (3S)-3-Hydroxyadipyl-CoA <=> 3-Oxoadipyl-CoA. (3S)-3-Hydroxyadipyl-CoA + NAD+ <=> 3-Oxoadipyl-CoA + NADH + H+ (R06941, EC 1.1.1.35). Catalysed by 3-hydroxyacyl-CoA dehydrogenase / enoyl-CoA hydratase / 3-hydroxybutyryl-CoA epimerase: CBP12_02425; 3-hydroxyacyl-CoA dehydrogenase / enoyl-CoA hydratase / 3-hydroxybutyryl-CoA epimerase / enoyl-CoA isomerase: CBP12_10545.
- 3-Oxoadipyl-CoA <=> Succinyl-CoA. Succinyl-CoA + Acetyl-CoA <=> CoA + 3-Oxoadipyl-CoA (R00829, EC 2.3.1.16). Catalysed by acetyl-CoA acyltransferase: CBP12_02420, CBP12_10540.
- Acetate <=> Acetyl-CoA. ATP + Acetate + CoA <=> AMP + Diphosphate + Acetyl-CoA (R00235, EC 6.2.1.1). Catalysed by acetyl-CoA synthetase: CBP12_06715.
- 10-Formyltetrahydrofolate <=> 5,10-Methenyltetrahydrofolate. 5,10-Methenyltetrahydrofolate + H2O <=> 10-Formyltetrahydrofolate + H+ (R01655, EC 3.5.4.9). Catalysed by methylenetetrahydrofolate dehydrogenase (NADP+) / methenyltetrahydrofolate cyclohydrolase: CBP12_01460.
- 5,10-Methenyltetrahydrofolate <=> 5,10-Methylenetetrahydrofolate. 5,10-Methylenetetrahydrofolate + NADP+ <=> 5,10-Methenyltetrahydrofolate + NADPH (R01220, EC 1.5.1.5). Catalysed by methylenetetrahydrofolate dehydrogenase (NADP+) / methenyltetrahydrofolate cyclohydrolase: CBP12_01460.
- 5,10-Methylenetetrahydrofolate <=> 5-Methyltetrahydrofolate. 5-Methyltetrahydrofolate + NAD+ <=> 5,10-Methylenetetrahydrofolate + NADH + H+ (R07168, EC 1.5.1.54). Catalysed by methylenetetrahydrofolate reductase (NADH): CBP12_09145.
- (2R)-3-Sulfolactate <=> 3-Sulfopyruvate. (2R)-3-Sulfolactate + NAD+ <=> 3-Sulfopyruvate + NADH + H+ (R07136, EC 1.1.1.37). Catalysed by malate dehydrogenase: CBP12_12690.

The pathway described above: Microbial metabolism in diverse environments - Oceanisphaera avium
KEGG pathway ocm01120
Class: Pathway map
